One subsystem of AGORA2 Streptococcus agalactiae BSU247, a genome-scale metabolic model of Streptococcus agalactiae BSU247, version 2.01: 29 reactions and 29 genes.

1. 4-amino-4-deoxychorismate synthase, EC 2.6.1.85
   chorismate + L-glutamine => 4-amino-4-deoxychorismate + L-glutamate  (cytosol)
   Genes: 1154827.3.1320_22.peg or 1154827.3.1321_22.peg or 1154827.3.1449_21.peg

2. 4-aminobenzoate synthase, EC 4.1.3.38
   4-amino-4-deoxychorismate => 4-Aminobenzoate + H+ + Pyruvate  (cytosol)
   Genes: 1154827.3.1320_22.peg or 1154827.3.1321_22.peg

3. dihydropteroate synthase, EC 2.5.1.15
   2-Amino-4-hydroxy-6-hydroxymethyl-7,8-dihydropteridine + 4-Aminobenzoate => Dihydropteroate + H2O  (cytosol)
   Genes: (folP or SAG0099_RS111390) or aroA

4. dihydrofolate synthase, EC 6.3.2.12
   ATP + Dihydropteroate + L-glutamate => ADP + 7,8-Dihydrofolate + H+ + phosphate  (cytosol)
   Genes: 1154827.3.2033_11_19.peg

5. dihydrofolate reductase, EC 1.5.1.3
   7,8-Dihydrofolate + NADP+ <=> Folate + NADPH  (cytosol)
   Genes: WP_000358403.1 or SAG0099_RS120790 or QOR44_RS06445

6. Dihydrofolate Reductase, EC 1.5.1.3
   7,8-Dihydrofolate + H+ + NADPH <=> NADP+ + 5,6,7,8-Tetrahydrofolate  (cytosol)
   Genes: 1154827.3.18_12.peg

7. 5-Formyltetrahydrofolate:L-glutamate N-formiminotransferase
   5-formyltetrahydrofolate(2-) + L-glutamate <=> H+ + N-Formyl-L-glutamate + 5,6,7,8-Tetrahydrofolate  (cytosol)
   Genes: SAG0099_RS117675 or WP_000163894.1

8. TetrahydrofolateL-glutamate gamma-ligase (ADP-forming), EC 6.3.2.17
   ATP + L-glutamate + 5,6,7,8-Tetrahydrofolate => ADP + H+ + phosphate + Tetrahydrofolyl-[Glu](2)  (cytosol)
   Genes: 1154827.3.2033_11_19.peg

9. Formate-Tetrahydrofolate Ligase, EC 6.3.2.17
   ATP + Formate + 5,6,7,8-Tetrahydrofolate => 10-Formyltetrahydrofolate + ADP + phosphate  (cytosol)
   Genes: WP_000845306.1 or SAG0099_RS111675

10. Folylpolyglutamate Synthetase (10Fthf), EC 6.3.2.17
   10-Formyltetrahydrofolate + ATP + 4 L-glutamate => 10-formyltetrahydrofolate-[Glu](5) + ADP + 3 H2O + H+ + phosphate  (cytosol)
   Genes: SAG0099_RS111380 and (WP_000222112.1 or SAG0099_RS111380)

11. Methenyltetrahydrofolate Cyclohydrolase, EC 3.5.4.9
   H2O + 5,10-Methenyltetrahydrofolate <=> 10-Formyltetrahydrofolate + H+  (cytosol)
   Genes: (SAG0099_RS111675 or WP_000845306.1) or (SAG0099_RS113995 and SAG0099_RS113995)

12. Glutamate formiminotransferase (EC 2.1.2.5) @ Glutamate formyltransferase
   5-Formiminotetrahydrofolate + L-glutamate <=> N-Formimidoyl-L-glutamate + H+ + 5,6,7,8-Tetrahydrofolate  (cytosol)
   Genes: WP_000163894.1 or SAG0099_RS117675

13. Glycine Cleavage System, EC 2.1.2.10
   Glycine + NAD+ + 5,6,7,8-Tetrahydrofolate => CO2 + 5,10-Methylenetetrahydrofolate + NADH + Ammonium  (cytosol)
   Genes: WP_000686112.1 or SAG0099_RS117250

14. methylenetetrahydrofolate reductase NADPH2, EC 1.5.1.20
   5-Methyltetrahydrofolate + NADP+ <=> 2 H+ + 5,10-Methylenetetrahydrofolate + NADPH  (cytosol)
   Genes: SAG0099_RS116525

15. Methylenetetrahydrofolate Dehydrogenase (NADP), EC 1.5.1.5
   5,10-Methylenetetrahydrofolate + NADP+ <=> 5,10-Methenyltetrahydrofolate + NADPH  (cytosol)
   Genes: SAG0099_RS113995 and SAG0099_RS113995

16. aminomethyltransferase
   5-formyltetrahydrofolate(2-) + H+ <=> H2O + 5,10-Methenyltetrahydrofolate  (cytosol)
   Genes: SAG0099_RS117250 or WP_000686112.1

17. rxn03005
   N2-Formyl-N1-(5-phospho-D-ribosyl)glycinamide + 2 H+ + 5,6,7,8-Tetrahydrofolate <=> N1-(5-Phospho-D-ribosyl)glycinamide + H2O + 5,10-Methenyltetrahydrofolate  (cytosol)
   Genes: SAG0099_RS117250 or WP_000686112.1

18. dihydropteroate synthase, EC 2.5.1.15
   2-Amino-4-hydroxy-6-hydroxymethyl-7,8-dihydropteridine diphosphate + 4-Aminobenzoate => Dihydropteroate + Diphosphate  (cytosol)
   Genes: 1154827.3.2031.peg

19. alkaline phosphatase (Dihydroneopterin), EC 3.1.3.1
   7,8-dihydroneopterin 3-triphosphate(4-) + 3 H2O => Dihydroneopterin + 2 H+ + 3 phosphate  (cytosol)
   Genes: QOR44_RS06790

20. dihydroneopterin aldolase, EC 4.1.2.25
   Dihydroneopterin => 2-Amino-4-hydroxy-6-hydroxymethyl-7,8-dihydropteridine + glycolaldehyde  (cytosol)
   Genes: 1154827.3.2030_7.peg

21. 2-amino-4-hydroxy-6-hydroxymethyldihydropteridine diphosphokinase, EC 2.7.6.3
   2-Amino-4-hydroxy-6-hydroxymethyl-7,8-dihydropteridine + ATP => 2-Amino-4-hydroxy-6-hydroxymethyl-7,8-dihydropteridine diphosphate + AMP + H+  (cytosol)
   Genes: 1154827.3.2029.peg

22. Meso-diaminopimelate D-dehydrogenase, EC 1.4.1.16
   meso-2,6-Diaminoheptanedioate + H2O + NADP+ <=> H+ + L-2-Amino-6-oxopimelate + NADPH + Ammonium  (cytosol)
   Genes: WP_000200439.1

23. Dihydroneopterin triphosphate pyrophosphatase, EC 3.6.1.-
   7,8-dihydroneopterin 3-triphosphate(4-) + H2O => Dihydroneopterin monophosphate + H+ + Diphosphate  (cytosol)

24. Dihydroneopterin monophosphate dephosphorylase, EC 3.6.1.-
   Dihydroneopterin monophosphate + H2O => Dihydroneopterin + phosphate  (cytosol)

25. 5-Formethyltetrahydrofolate Cyclo-Ligase, EC 6.3.3.2
   5-formyltetrahydrofolate(2-) + ATP => ADP + 5,10-Methenyltetrahydrofolate + phosphate  (cytosol)
   Genes: SAG0099_RS117835 or WP_000412408.1

26. GTP 7, 8-8, 9-Dihydrolase, EC 3.5.4.16
   GTP + H2O => Formamidopyrimidine nucleoside triphosphate  (cytosol)
   Genes: SAG0099_RS111385

27. Formamidopyrimidine Nucleoside Triphosphate 7, 8-8, 9-Dihydrolase, EC 3.5.4.16
   Formamidopyrimidine nucleoside triphosphate + H2O => 2,5-Diaminopyrimidine nucleoside triphosphate + Formate + H+  (cytosol)
   Genes: SAG0099_RS111385

28. GTP 7, 8-8, 9-Dihydrolase, EC 3.5.4.16
   2,5-Diaminopyrimidine nucleoside triphosphate => 2,5-Diamino-6-(5-triphosphoryl-3,4-trihydroxy-2-oxopentyl)- amino-4-oxopyrimidine  (cytosol)
   Genes: SAG0099_RS111385

29. 2-Amino-4-Hydroxy-6- (Erythro-1, 2, 3-Trihydroxypropyl) Dihydropteridine Triphosphate 7, 8-8, 9-Dihydrolase, EC 3.5.4.16
   7,8-dihydroneopterin 3-triphosphate(4-) + H2O => 2,5-Diamino-6-(5-triphosphoryl-3,4-trihydroxy-2-oxopentyl)- amino-4-oxopyrimidine  (cytosol)
   Genes: SAG0099_RS111385

Subsystem: Folate metabolism